One subsystem of BiGGr 562_16328, a genome-scale metabolic model of Escherichia coli (genome 562.16328): 26 reactions and 37 genes.
The model file names no subsystems; reactions are grouped by the subsystem or pathway that their identifiers have in BiGG, VMH, KEGG or MetaCyc, so a group may be only a fragment of its pathway.

reaction | equation | compartment | EC | gene rule | PMID
HCO3 equilibration reaction | CO2 + H2O ⇌ hydrogencarbonate + hydron | cytosol | - | HMEHKHHG_04582 or HMEHKHHG_04302 | -
superoxide dismutase | 2 hydron + 2 superoxide → hydrogen peroxide + dioxygen | cytosol | - | HMEHKHHG_00283 or HMEHKHHG_02662 or HMEHKHHG_03545 | -
uricase | 2 H2O + dioxygen + 7H-purine-2,6,8-triol → 1-(5-hydroxy-2-oxo-2,3-dihydroimidazol-4-yl)urea + CO2 + hydrogen peroxide | cytosol | 1.7.3.3 | - | -
NADH peroxidase | hydrogen peroxide + hydron + NADH(2-) → 2 H2O + NAD(1-) | cytosol | 1.11.1.1 | HMEHKHHG_04017 and HMEHKHHG_04018 | -
betaine-aldehyde dehydrogenase | betaine aldehyde + H2O + NAD(1-) → glycine betaine + 2 hydron + NADH(2-) | cytosol | 1.2.1.8 | HMEHKHHG_04335 | -
choline dehydrogenase | choline + NAD(1-) → betaine aldehyde + hydron + NADH(2-) | cytosol | 1.1.1, 1.1.1.1 | HMEHKHHG_04336 | -
betaine-aldehyde dehydrogenase | betaine aldehyde + H2O + NADP(3-) → glycine betaine + 2 hydron + NADPH(4-) | cytosol | 1.2.1.8 | HMEHKHHG_04335 | -
Flavodoxin reductase (NADPH) | 2 Flavodoxin semi oxidized + NADPH(4-) → 2 Flavodoxin reduced + hydron + NADP(3-) | cytosol | - | (HMEHKHHG_00299 and HMEHKHHG_01125) or (HMEHKHHG_00299 and HMEHKHHG_03942) | -
Cyanide sulfurtransferase | Thiosulfate + hydrogen cyanide → hydron + sulfite + thiocyanate | cytosol | - | HMEHKHHG_00450 or HMEHKHHG_01371 or HMEHKHHG_01540 | -
catalase | 2 hydrogen peroxide → 2 H2O + dioxygen | cytosol | 1.11.1.21, 1.11.1.6 | HMEHKHHG_02583 or HMEHKHHG_00322 | -
superoxide dismutase | 2 hydron + 2 superoxide → hydrogen peroxide + dioxygen | periplasm | 1.15.1.1 | HMEHKHHG_02672 | -
Phosphonate hydrogenase (periplasm) | H2O + hydrogenphosphite → dihydrogen + phosphate | periplasm | - | HMEHKHHG_04263 | -
Glutaredoxin reductase | Glutaredoxin (oxidized) + 2 glutathionate(1-) → Glutaredoxin (reduced) + glutathione disulfide(2-) | cytosol | - | HMEHKHHG_03366 or HMEHKHHG_05363 or HMEHKHHG_02664 or HMEHKHHG_03730 | -
Trans-aconitate methyltransferase | trans-aconitate(3-) + (S)-S-adenosyl-L-methionine → (2E)-3-(methoxycarbonyl)pent-2-enedioate(2-) + S-adenosyl-L-homocysteine zwitterion | cytosol | 2.1.1.144 | HMEHKHHG_02836 | -
Selenophosphate synthase | ATP(4-) + H2O + selanide → Selenophosphate + adenosine 5'-monophosphate(2-) + phosphate | cytosol | - | HMEHKHHG_02550 | -
Apolipoprotein N-acyltransferase (phosphatidylethanolamine, periplasm) | Applipoprotein + 1,2-dihexadecanoyl-sn-glycero-3-phosphoethanolamine zwitterion → 2-hexadecanoyl-sn-glycero-3-phosphoethanolamine zwitterion + Lipoprotein | periplasm | - | HMEHKHHG_02639 and HMEHKHHG_03967 | -
Apolipoprotein N-acyltransferase (phosphatidylglycerol, periplasm) | Applipoprotein + Phosphatidylglycerol (dihexadecanoyl, n-C16:0) → 2-Acyl-sn-glycero-3-phosphoglycerol (n-C16:0) + Lipoprotein | periplasm | - | HMEHKHHG_02639 and HMEHKHHG_03967 | -
Hydrogen peroxide reductase (thioredoxin) | Reduced thioredoxin + hydrogen peroxide → Oxidized thioredoxin + 2 H2O | cytosol | - | (HMEHKHHG_00147 and HMEHKHHG_01641) or HMEHKHHG_02605 or (HMEHKHHG_01425 and HMEHKHHG_01641) | -
DsbC:glutathione thiotransferase | Protein disulfide isomerase II (oxidized) + 2 glutathionate(1-) → Protein disulfide isomerase II (reduced) + glutathione disulfide(2-) | periplasm | - | HMEHKHHG_01127 | -
DsbG:glutathione thiotransferase | Periplasmic disulfide isomerase/thiol-disulphide oxidase (oxidized) + 2 glutathionate(1-) → Periplasmic disulfide isomerase/thiol-disulphide oxidase (reduced) + glutathione disulfide(2-) | periplasm | - | HMEHKHHG_04019 | -
DsbA protein reoxidation reaction (aerobic) | Periplasmic protein disulfide isomerase I (reduced) [periplasm] + ubiquinone-8 [cytosol] → Periplasmic protein disulfide isomerase I (oxidized) [periplasm] + ubiquinol-8 [cytosol] | several | - | HMEHKHHG_03204 and HMEHKHHG_00233 | -
DsbA protein reoxidation reaction (anaerobic) | Periplasmic protein disulfide isomerase I (reduced) [periplasm] + menaquinone-8 [cytosol] → Periplasmic protein disulfide isomerase I (oxidized) [periplasm] + menaquinol-8 [cytosol] | several | - | HMEHKHHG_03204 and HMEHKHHG_00233 | -
DsbD reductase | Fused thiol:disulfide interchange protein (oxidized) + Reduced thioredoxin → Fused thiol:disulfide interchange protein (reduced) + Oxidized thioredoxin | cytosol | - | (HMEHKHHG_01425 and HMEHKHHG_05017) or (HMEHKHHG_00147 and HMEHKHHG_05017) | -
tellurite methyltransferase | (S)-S-adenosyl-L-methionine + tellurite → S-adenosyl-L-homocysteine zwitterion + methanetelluronate(1-) | cytosol | - | HMEHKHHG_02930 | -
glutathione peridoxase | 2 glutathionate(1-) + hydrogen peroxide → glutathione disulfide(2-) + 2 H2O | cytosol | 1.11.1.9 | HMEHKHHG_02605 | -
aconitate isomerase (spontaneous) | trans-aconitate(3-) ⇌ cis-aconitate(3-) | cytosol | 5.3.3.7 | none (spontaneous) | -

Genes: HMEHKHHG_04582, HMEHKHHG_04302, HMEHKHHG_04335, HMEHKHHG_00450, HMEHKHHG_01371, HMEHKHHG_01540, HMEHKHHG_00283, HMEHKHHG_02662, HMEHKHHG_03545, HMEHKHHG_02583, HMEHKHHG_00322, HMEHKHHG_02672, HMEHKHHG_04263, HMEHKHHG_04336, HMEHKHHG_03366, HMEHKHHG_05363, HMEHKHHG_02664, HMEHKHHG_03730, HMEHKHHG_02836, HMEHKHHG_02550, HMEHKHHG_02639, HMEHKHHG_03967, HMEHKHHG_00147, HMEHKHHG_01641, HMEHKHHG_02605, HMEHKHHG_01425, HMEHKHHG_01127, HMEHKHHG_04019, HMEHKHHG_03204, HMEHKHHG_00233, HMEHKHHG_05017, HMEHKHHG_04017, HMEHKHHG_04018, HMEHKHHG_00299, HMEHKHHG_01125, HMEHKHHG_03942, HMEHKHHG_02930

Subsystem: Unassigned